One subsystem of AGORA2 Escherichia coli LF82, a genome-scale metabolic model of Escherichia coli LF82, version 2.01: 5 reactions and 8 genes.

reaction | equation | compartment | EC | gene rule | PMID
6-phospho-3-hexuloisomerase | D-arabino-6-Phospho-hex-3-ulose <-> D-Fructose 6-phosphate | cytosol | 5.3.1.27 | (LF82_RS10455 or WP_000339041.1 or WP_000116008.1) or (LF82_RS18735 or WP_001149592.1) | -
alpha,beta-Dihydroxyethyl-TPP:formaldehyde glycolaldehydetransferase | alpha,beta-Dihydroxyethyl-ThDP + formaldehyde <-> glycerone + H+ + Thiamine diphosphate | cytosol | - | WP_000006816.1 | -
D-Xylulose-5-phosphate:formaldehyde glycolaldehydetransferase | formaldehyde + D-xylulose 5-phosphate(2-) <-> glycerone + Glyceraldehyde 3-phosphate | cytosol | - | WP_000006816.1 | -
formaldehyde dehydrogenase | hydroxymethylglutathione + NAD+ <-> S-formylglutathionate(1-) + H+ + NADH | cytosol | 1.1.1, 1.1.1.284 | LF82_RS01770 or WP_000842109.1 | -
S-(hydroxymethyl)glutathione:NADP+ oxidoreductase | S-(hydroxymethyl)glutathione(1-) + NADP+ <-> S-formylglutathionate(1-) + H+ + NADPH | cytosol | 1.1.1.284 | LF82_RS01770 or WP_000842109.1 | -

Subsystem: Methane metabolism